Nitrogen metabolism in Gordonibacter pamelaeae 7-10-1-b
Subsystem of Path2Models BMID000000142518, a genome-scale metabolic model of Gordonibacter pamelaeae 7-10-1-b. It holds 14 reactions and 10 genes.
The model assigns no subsystems; reactions are grouped by the KEGG pathway of their KEGG reaction, so a group may be only a fragment of its pathway. Arrows are two-way because the pipeline did not curate directions.

reaction | equation | compartment | EC | gene rule | PMID
L-Glutamate:ammonia ligase (ADP-forming) | H(+) + L-glutamine zwitterion + ADP + phosphate <=> NH4(+) + ATP + L-glutamate | intracellular | 6.3.1.2 | GPA_02120 or GPA_10780 | -
L-Glutamate:NADP+ oxidoreductase (deaminating) | H2O + NADP(+) + L-glutamate <=> H(+) + NH4(+) + 2-oxoglutarate + NADPH | intracellular | 1.4.1.13, 1.4.1.2, 1.4.1.3, 1.4.1.4 | GPA_05320 or GPA_25850 | -
L-glutamate:NAD+ oxidoreductase (deaminating) | H2O + NAD(+) + L-glutamate <=> H(+) + NADH(2-) + NH4(+) + 2-oxoglutarate | intracellular | 1.4.1.2, 1.4.1.3, 1.4.1.4 | GPA_05320 or GPA_25850 | -
L-glutamate:NAD+ oxidoreductase (transaminating) | H(+) + NADH(2-) + 2-oxoglutarate + L-glutamine zwitterion <=> NAD(+) + 2 L-glutamate | intracellular | 1.4.1.14 | GPA_05320 or GPA_25850 or GPA_21350 or GPA_32370 | -
L-Glutamate:NADP+ oxidoreductase (transaminating) | H(+) + 2-oxoglutarate + L-glutamine zwitterion + NADPH <=> NADP(+) + 2 L-glutamate | intracellular | 1.4.1.13 | GPA_05320 or GPA_25850 or GPA_21350 or GPA_32370 | -
Nitrite reductase (NAD(P)H) | 5 H(+) + nitrite + 3 NADPH <=> NH4(+) + 2 H2O + 3 NADP(+) | intracellular | 1.7.1.4 | GPA_08510 | -
ammonia:ferricytochrome-c oxidoreductase | 6 H(+) + nitrite + 6 ferrocytochrome c <=> NH4(+) + 2 H2O + 6 ferricytochrome c | intracellular | 1.7.2.2 | GPA_08510 | -
reduced ferredoxin:dinitrogen oxidoreductase (ATP-hydrolysing) | 8 H(+) + 8 reduced ferredoxin + 16 H2O + 16 ATP + dinitrogen <=> 2 NH4(+) + 8 oxidized ferredoxin + 16 ADP + 16 phosphate + H2 | intracellular | 1.18.6.1 | GPA_17780 | -
Ammonia:ferredoxin oxidoreductase | 7 H(+) + nitrite + 6 reduced ferredoxin <=> NH4(+) + 6 oxidized ferredoxin + 2 H2O | intracellular | 1.7.7.1 | GPA_08510 | -
Reduced flavodoxin:dinitrogen oxidoreductase (ATP-hydrolysing) | H2O + ATP + 6 a reduced flavodoxin + dinitrogen <=> 2 NH4(+) + 6 an oxidized flavodoxin + ADP + phosphate | intracellular | 1.19.6.1 | GPA_17780 | -
Carbon-dioxide:ammonia ligase (ADP-forming,carbamate-phosphorylating) | 3 H(+) + carbamoyl phosphate(2-) + 2 ADP + phosphate <=> CO(2) + NH4(+) + H2O + 2 ATP | intracellular | 6.3.4.16 | GPA_02920 | -
carbonate hydro-lyase (carbon-dioxide-forming) | H(+) + bicarbonate <=> CO(2) + H2O | intracellular | 1.6.5.4, 4.2.1.1 | GPA_10470 | -
NIRBD-RXN.c | 5 H(+) + 3 NADH(2-) + nitrite <=> NH4(+) + 2 H2O + 3 NAD(+) | intracellular | 1.6.6.-, 1.7.1.4 | GPA_08510 | -
ATP:carbamate phosphotransferase | ATP + carbamate <=> carbamoyl phosphate(2-) + ADP | intracellular | 2.7.2.2, 6.3.4.16 | GPA_02920 | -